AGORA2 Rothia dentocariosa ATCC 17931: Glycolysis/gluconeogenesis
Organism: Rothia dentocariosa ATCC 17931
33 reactions and 30 genes.

1. 6-phospho-beta-glucosidase, EC 3.2.1.86
   H2O + Salicin 6-phosphate → 2-(Hydroxymethyl)phenol + D-Glucose 6-phosphate  (cytosol)
   Genes: g.3274.peg.1449
   MetaNetX MNXR68225

2. alpha-D-Glucose 6-phosphate ketol-isomerase, EC 5.3.1.9
   D-Glucose 6-phosphate ⇌ beta-D-glucose 6-phosphate  (cytosol)
   Genes: g.3274.peg.560
   MetaNetX MNXR69084

3. beta-D-Glucose 6-phosphate ketol-isomerase, EC 5.3.1.9
   beta-D-glucose 6-phosphate ⇌ D-Fructose 6-phosphate  (cytosol)
   Genes: g.3274.peg.560
   MetaNetX MNXR82946

4. Phosphofructokinase, EC 2.7.1.11
   ATP + D-Fructose 6-phosphate → ADP + D-Fructose 1,6-bisphosphate + H+  (cytosol)
   Genes: 762948.4.348_22.peg
   MetaNetX MNXR102507

5. Fructose-Bisphosphate Aldolase, EC 4.1.2.13
   D-Fructose 1,6-bisphosphate ⇌ Dihydroxyacetone phosphate + Glyceraldehyde 3-phosphate  (cytosol)
   Genes: 762948.4.779_5.peg
   Rhea 14732; KEGG R01068; MetaNetX MNXR99459

6. Triose-Phosphate Isomerase, EC 5.3.1.1
   Dihydroxyacetone phosphate ⇌ Glyceraldehyde 3-phosphate  (cytosol)
   Genes: 762948.4.1832_45.peg
   KEGG R01015; MetaNetX MNXR104918

7. Glyceraldehyde-3-Phosphate Dehydrogenase, EC 1.2.1.12, 1.2.1.59
   Glyceraldehyde 3-phosphate + NAD+ + phosphate ⇌ 3-Phospho-D-glyceroyl phosphate + H+ + NADH  (cytosol)
   Rhea 10303; KEGG R01061; MetaNetX MNXR100040

8. Acylphosphatase, EC 3.6.1.7
   3-Phospho-D-glyceroyl phosphate + H2O → 3-Phospho-D-glycerate + H+ + phosphate  (cytosol)
   Genes: g.3274.peg.820
   KEGG R01515; MetaNetX MNXR95410

9. Phosphoglycerate Kinase, EC 2.7.2.3
   3-Phospho-D-glycerate + ATP ⇌ 3-Phospho-D-glyceroyl phosphate + ADP  (cytosol)
   Genes: 762948.4.1830_30.peg
   Rhea 14804; KEGG R01512; MetaNetX MNXR102538

10. Diphosphoglyceromutase, EC 5.4.2.4
   3-Phospho-D-glyceroyl phosphate ⇌ 2,3-bisphosphonato-D-glycerate(5-) + H+  (cytosol)
   Genes: g.3274.peg.388
   MetaNetX MNXR97765

11. Phosphoglycerate Mutase, EC 5.4.2.1, 5.4.2.11, 5.4.2.12
   D-Glycerate 2-phosphate ⇌ 3-Phospho-D-glycerate  (cytosol)
   Genes: 762948.4.1231_33.peg or 762948.4.576_33.peg
   Rhea 15904; KEGG R01518; MetaNetX MNXR102547

12. Fructose-Bisphosphatase, EC 3.1.3.11
   D-Fructose 1,6-bisphosphate + H2O → D-Fructose 6-phosphate + phosphate  (cytosol)
   Genes: 762948.4.1359_10.peg
   MetaNetX MNXR99465

13. Glucose-6-Phosphate Isomerase, EC 5.3.1.9
   D-Glucose 6-phosphate ⇌ D-Fructose 6-phosphate  (cytosol)
   Genes: 762948.4.146_27.peg
   MetaNetX MNXR102535

14. phosphoglucomutase, EC 5.4.2.2
   beta D-Glucose 1-phosphate ⇌ beta-D-glucose 6-phosphate  (cytosol)
   Genes: g.3274.peg.1060 or g.3274.peg.1060
   MetaNetX MNXR6562

15. Phosphoglucomutase, EC 5.4.2.2, 5.4.2.5, 5.4.2.8
   D-Glucose 1-phosphate ⇌ D-Glucose 6-phosphate  (cytosol)
   Genes: g.3274.peg.1060
   KEGG R08639; MetaNetX MNXR102548

16. Salicin 6 phosphate glucohydrolase, EC 3.2.1.86
   H2O + Salicin 6-phosphate → 2-(Hydroxymethyl)phenol + beta-D-glucose 6-phosphate  (cytosol)
   Genes: g.3274.peg.1449 or g.3274.peg.1449
   MetaNetX MNXR54928

17. Arbutin 6-phosphate glucohydrolase, EC 3.2.1.86
   Arbutin 6-phosphate + H2O → D-Glucose 6-phosphate + Hydroquinone  (cytosol)
   Genes: g.3274.peg.1449
   MetaNetX MNXR80352

18. Arbutin 6-phosphate glucohydrolase, EC 3.2.1.86
   Arbutin 6-phosphate + H2O → beta-D-glucose 6-phosphate + Hydroquinone  (cytosol)
   Genes: g.3274.peg.1449 or g.3274.peg.1449
   MetaNetX MNXR79708

19. alcohol dehydrogenase (ethanol), EC 1.1.1.1, 1.1.1.71
   Ethanol + NAD+ ⇌ Acetaldehyde + H+ + NADH  (cytosol)
   Genes: g.3274.peg.69 or g.3274.peg.69
   Rhea 25293; KEGG R00754; MetaNetX MNXR95725

20. Aldehyde Dehydrogenase (Acetaldehyde, NAD), EC 1.2.1.3, 1.2.1.5
   Acetaldehyde + H2O + NAD+ → Acetate + 2 H+ + NADH  (cytosol)
   Genes: g.3274.peg.773
   Rhea 25297; KEGG R00710; MetaNetX MNXR95749

21. Acetyl Coenzyme A Synthetase, EC 6.2.1.1
   Acetate + ATP + CoA → Acetyl-CoA + AMP + Diphosphate  (cytosol)
   Genes: g.3274.peg.742
   Rhea 23179; KEGG R00235; MetaNetX MNXR95413

22. 6-phospho-beta-glucosidase, EC 3.2.1.86
   6-Phospho-beta-D-glucosyl-(1,4)-D-glucose + H2O → D-Glucose 6-phosphate + D-glucose  (cytosol)
   Genes: g.3274.peg.1449 or g.3274.peg.1449
   MetaNetX MNXR93692

23. Polyphosphate glucokinase (EC 2.7.1.63)
   D-glucose + triphosphate(5-) → D-Glucose 6-phosphate + H+ + Diphosphate  (cytosol)
   Genes: 762948.3.peg.1682

24. Hexokinase (D-Glucose:ATP), EC 2.7.1.1, 2.7.1.2
   ATP + D-glucose → ADP + D-Glucose 6-phosphate + H+  (cytosol)
   Rhea 17828; KEGG R00299; MetaNetX MNXR100612

25. Enolase, EC 4.2.1.11
   D-Glycerate 2-phosphate ⇌ H2O + Phosphoenolpyruvate  (cytosol)
   Genes: 762948.4.1333_3.peg
   Rhea 10167; KEGG R00658; MetaNetX MNXR97932

26. Pyruvate Kinase, EC 2.7.1.40
   ADP + H+ + Phosphoenolpyruvate → ATP + Pyruvate  (cytosol)
   Genes: 762948.4.1789_36.peg
   Rhea 18160; KEGG R00200; MetaNetX MNXR103371

27. L-Lactate Dehydrogenase, EC 1.1.1.27
   L-lactate + NAD+ ⇌ H+ + NADH + Pyruvate  (cytosol)
   Genes: (g.3274.peg.136 or g.3274.peg.436) or (g.3274.peg.136 or g.3274.peg.436)
   Rhea 23447; KEGG R00703; MetaNetX MNXR101040

28. phosphoenolpyruvate synthase, EC 2.7.9.2
   ATP + H2O + Pyruvate → AMP + 2 H+ + Phosphoenolpyruvate + phosphate  (cytosol)
   Genes: g.3274.peg.1549
   MetaNetX MNXR4414

29. fructose-1-phosphate kinase, EC 2.7.1.56
   ATP + D-Fructose 1-phosphate → ADP + D-Fructose 1,6-bisphosphate + H+  (cytosol)
   Genes: 762948.3.peg.202
   MetaNetX MNXR2301

30. pyruvate dehydrogenase (dihydrolipoamide dehydrogenase), EC 1.8.1.4
   dihydrolipoamide + NAD+ → H+ + lipoamide + NADH  (cytosol)
   Genes: g.3274.peg.1779 or g.3274.peg.644 or g.3274.peg.1863
   MetaNetX MNXR55548

31. Phosphoenolpyruvate Carboxykinase (GTP), EC 4.1.1.32
   GTP + Oxaloacetate → CO2 + GDP + Phosphoenolpyruvate  (cytosol)
   Genes: 762948.4.1217_21.peg
   MetaNetX MNXR69652

32. Phosphofructokinase, EC 2.7.1.11
   ATP + D-Tagatose 6-phosphate → ADP + H+ + D-Tagatose 1,6-biphosphate  (cytosol)
   Genes: (g.3274.peg.1897 and unknown gene) or g.3274.peg.1193 or g.3274.peg.2128
   MetaNetX MNXR4173

33. D-Glyceraldehyde:NAD+ Oxidoreductase Ec:1.2.1.3
   D-Glyceraldehyde + H2O + NAD+ ⇌ D-glycerate + 2 H+ + NADH  (cytosol)
   Genes: g.3274.peg.773
   MetaNetX MNXR2740

Genes: g.3274.peg.1449, g.3274.peg.742, g.3274.peg.820, g.3274.peg.69, g.3274.peg.773, g.3274.peg.388, 762948.4.1333_3.peg, 762948.4.779_5.peg, 762948.4.1359_10.peg, 762948.3.peg.202, g.3274.peg.560, 762948.3.peg.1682, g.3274.peg.136, g.3274.peg.436, g.3274.peg.1779, g.3274.peg.644, g.3274.peg.1863, 762948.4.1217_21.peg, 762948.4.348_22.peg, g.3274.peg.1897, g.3274.peg.1193, g.3274.peg.2128, 762948.4.146_27.peg, 762948.4.1830_30.peg, 762948.4.1231_33.peg, 762948.4.576_33.peg, g.3274.peg.1060, g.3274.peg.1549, 762948.4.1789_36.peg, 762948.4.1832_45.peg